One subsystem of KBase model GCF_000226565.1, a genome-scale metabolic model of Brumicola nitratireducens FR1064: 3 reactions and 1 gene.
The model file names no subsystems; reactions are grouped by the subsystem or pathway that their identifiers have in BiGG, VMH, KEGG or MetaCyc, so a group may be only a fragment of its pathway.

1. Geranylgeranyl-diphosphate:geranylgeranyl-diphosphate geranylgeranyltransferase, EC 2.5.1.32, 2.5.1.99
   2 Geranylgeranyl diphosphate -> PPi + H+ + Prephytoene diphosphate  (cytosol)
   Genes: GNIT_RS01890
   KEGG R02065

2. prephytoene diphosphate:geranylgeranyl-diphosphate geranylgeranyltransferase, EC 2.5.1.32
   Prephytoene diphosphate -> PPi + H+ + 15-cis-Phytoene  (cytosol)
   Genes: GNIT_RS01890
   KEGG R04218

3. prephytoene diphosphate:geranylgeranyl-diphosphate geranylgeranyltransferase, EC 2.5.1.32
   Prephytoene diphosphate -> PPi + H+ + Phytoene  (cytosol)
   Genes: GNIT_RS01890
   KEGG R07270

Subsystem: Carotenoid biosynthesis